ML_bin_33_pep (JianfengLiu1/Biohydrogen_GEMs_iMeta): Transport, extracellular
Organism: an organism or community that the file does not name
28 reactions and 15 genes.
The model file names no subsystems; reactions are grouped by the subsystem or pathway that their identifiers have in BiGG, VMH, KEGG or MetaCyc, so a group may be only a fragment of its pathway.

reaction | equation | compartment | EC | gene rule | PMID
ACALDt: Acetaldehyde reversible transport | Acetaldehyde [extracellular space] ⇌ Acetaldehyde [cytosol] | several | - | none (spontaneous) | -
ALAt4: Alanine-Sodium symporter | L-Alanine [extracellular space] + Sodium [extracellular space] → L-Alanine [cytosol] + Sodium [cytosol] | several | - | ML_bin_33_GM000286 or ML_bin_33_GM000287 or ML_bin_33_GM001694 | -
ASNt4: L-asparagine transport in via sodium symport | L-Asparagine [extracellular space] + Sodium [extracellular space] → L-Asparagine [cytosol] + Sodium [cytosol] | several | - | ML_bin_33_GM000287 or ML_bin_33_GM001694 | -
BZt: Benzoate transport (diffusion) | Benzoate [extracellular space] ⇌ Benzoate [cytosol] | several | - | none (spontaneous) | -
CO2t: CO2 transporter via diffusion | CO2 [extracellular space] ⇌ CO2 [cytosol] | several | - | none (spontaneous) | -
DCYTt2: Deoxycytidine transport in via proton symport | Deoxycytidine [extracellular space] + H+ [extracellular space] → Deoxycytidine [cytosol] + H+ [cytosol] | several | - | ML_bin_33_GM001050 | -
DRIBabc: Deoxyribose transport via ABC system | ATP [cytosol] + Deoxyribose [extracellular space] + H2O [cytosol] → ADP [cytosol] + Deoxyribose [cytosol] + H+ [cytosol] + Phosphate [cytosol] | several | - | ML_bin_33_GM001021 | -
FE2t: Iron  II  transport | Fe2+ [extracellular space] → Fe2+ [cytosol] | several | - | ML_bin_33_GM000306 or ML_bin_33_GM001537 | -
GLCt2: D-glucose transport in via proton symport | D-Glucose [extracellular space] + H+ [extracellular space] → D-Glucose [cytosol] + H+ [cytosol] | several | - | ML_bin_33_GM000426 or ML_bin_33_GM001194 | -
GLYt4: Glycine transport via sodium symport | Glycine [extracellular space] + Sodium [extracellular space] → Glycine [cytosol] + Sodium [cytosol] | several | - | ML_bin_33_GM000286 or ML_bin_33_GM000287 or ML_bin_33_GM001694 | -
GUAt: Guanine transport | Guanine [extracellular space] ⇌ Guanine [cytosol] | several | - | ML_bin_33_GM000511 | -
H2Ot: H2O transport via diffusion | H2O [extracellular space] ⇌ H2O [cytosol] | several | - | ML_bin_33_GM001194 (can also be spontaneous) | -
NAt: Sodium transport (uniport) | Sodium [extracellular space] → Sodium [cytosol] | several | - | ML_bin_33_GM001194 | -
NAt3_1: Sodium proton antiporter  HNA is 11 | H+ [extracellular space] + Sodium [cytosol] → H+ [cytosol] + Sodium [extracellular space] | several | - | ML_bin_33_GM001234 | -
NH4t: Ammonia reversible transport | Ammonium [extracellular space] ⇌ Ammonium [cytosol] | several | - | ML_bin_33_GM002016 | -
PIt2r: Phosphate reversible transport via symport | H+ [extracellular space] + Phosphate [extracellular space] → H+ [cytosol] + Phosphate [cytosol] | several | - | ML_bin_33_GM000517 or ML_bin_33_GM000861 | -
PROt2r: L proline reversible transport via proton symport | H+ [extracellular space] + L-Proline [extracellular space] → H+ [cytosol] + L-Proline [cytosol] | several | - | ML_bin_33_GM001847 | -
PROt4: Na+/Proline-L symporter | Sodium [extracellular space] + L-Proline [extracellular space] → Sodium [cytosol] + L-Proline [cytosol] | several | - | ML_bin_33_GM001847 | -
SPMDt3i: Spermidine transport in via proton antiport | H+ [extracellular space] + Spermidine [cytosol] → H+ [cytosol] + Spermidine [extracellular space] | several | - | - | -
THYMt: Thymine reversible transport via facilated diffusion | Thymine [extracellular space] ⇌ Thymine [cytosol] | several | - | ML_bin_33_GM000511 | -
URAt: Uracil transport via facilated diffusion | Uracil [extracellular space] ⇌ Uracil [cytosol] | several | - | ML_bin_33_GM000511 | -
UREAt: Urea transport via facilitate diffusion | Urea [extracellular space] ⇌ Urea [cytosol] | several | - | ML_bin_33_GM001194 | -
URIt2: Uridine transport in via proton symport | H+ [extracellular space] + Uridine [extracellular space] → H+ [cytosol] + Uridine [cytosol] | several | - | ML_bin_33_GM001050 | -
Boundary reactions, cytosol, both ways: Carbon monoxide; 4-Aminobutanal.
Boundary reactions, extracellular space, both ways: Ethanol; Glycolaldehyde; Methanol.

Genes: ML_bin_33_GM000286, ML_bin_33_GM000287, ML_bin_33_GM001694, ML_bin_33_GM001050, ML_bin_33_GM001021, ML_bin_33_GM000306, ML_bin_33_GM001537, ML_bin_33_GM000426, ML_bin_33_GM001194, ML_bin_33_GM000511, ML_bin_33_GM001234, ML_bin_33_GM002016, ML_bin_33_GM000517, ML_bin_33_GM000861, ML_bin_33_GM001847